One subsystem of SRR9275364.asm1 (Gibbons-Lab/2021_microbiome_course_data), a genome-scale metabolic model of an organism or community that the file does not name: 25 reactions and 15 genes.
The model file names no subsystems; reactions are grouped by the subsystem or pathway that their identifiers have in BiGG, VMH, KEGG or MetaCyc, so a group may be only a fragment of its pathway.

reaction | equation | compartment | EC | gene rule | PMID
Homoserine O trans acetylase | Acetyl-CoA + L-Homoserine => O Acetyl L homoserine + CoA | cytosol | 2.3.1.31 | k141_47_27 or k141_60_64 | -
O acetylhomoserine  thiol  lyase | O Acetyl L homoserine + Methanethiol => Acetate + H+ + L-Methionine | cytosol | 2.5.1.49 | k141_47_27 or k141_57_155 | -
HCYSS2 | Acetate + H+ + L-Homocysteine + Sulfite + Oxidized thioredoxin => O Acetyl L homoserine + Reduced thioredoxin + Thiosulfate | cytosol | - | k141_47_27 | -
O acetylhomoserine  thiol  lyase | O Acetyl L homoserine + Hydrogen sulfide => Acetate + H+ + L-Homocysteine | cytosol | 2.5.1.49 | k141_47_136 or k141_47_27 or k141_57_155 | -
Metb1 (rev) | O Acetyl L homoserine + L-Cysteine <=> Acetate + L-Cystathionine + H+ | cytosol | 2.5.1.48 | k141_47_119 or k141_47_136 | -
Cystathionine g lyase | L-Cystathionine + H2O => 2-Oxobutanoate + L-Cysteine + Ammonium | cytosol | 4.4.1.1 | k141_47_119 or k141_47_136 or k141_57_155 | -
O-succinylhomoserine lyase (L-cysteine) | L-Cysteine + O-Succinyl-L-homoserine => L-Cystathionine + H+ + Succinate | cytosol | 2.5.1.48 | k141_47_119 or k141_47_136 or k141_47_27 or k141_57_155 | -
Cystathionine b-lyase | L-Cystathionine + H2O => L-Homocysteine + Ammonium + Pyruvate | cytosol | 4.4.1.8 | k141_47_119 or k141_47_136 or k141_53_20 | -
Cystathionine beta synthase | L-Homocysteine + L-Serine => L-Cystathionine + H2O | cytosol | 4.2.1.22 | k141_47_137 | -
Homocysteine S-methyltransferase | S-Adenosyl-L-methionine + L-Homocysteine => S-Adenosyl-L-homocysteine + H+ + L-Methionine | cytosol | 2.1.1.10 | k141_21_132 or k141_21_4 | -
S-adenosylhomocysteine nucleosidase | S-Adenosyl-L-homocysteine + H2O => Adenine + S-Ribosyl-L-homocysteine | cytosol | 3.2.2.9 | k141_47_130 or k141_57_20 | -
S-ribosylhomocysteine cleavage enzyme | S-Ribosyl-L-homocysteine => 4,5-dihydroxy-2,3-pentanedione + L-Homocysteine | cytosol | 4.4.1.21 | k141_47_134 | -
Homocysteine Methyltransferase | L-Homocysteine + S-Methyl-L-methionine => H+ + 2 L-Methionine | cytosol | 2.1.1.10 | k141_21_132 | -
Methionine adenosyltransferase | ATP + H2O + L-Methionine => S-Adenosyl-L-methionine + Phosphate + Diphosphate | cytosol | 2.5.1.6 | k141_47_84 | -
Cytosine 5 methyltransferase | S-Adenosyl-L-methionine + Cytosine <=> 5-Methylcytosine + S-Adenosyl-L-homocysteine + H+ | cytosol | 2.1.1.37 | - | -
Methionine g lyase | H2O + L-Methionine => 2-Oxobutanoate + Methanethiol + Ammonium | cytosol | 4.4.1.11 | k141_47_119 or k141_47_136 or k141_47_27 | -
MS_1 | L-Homocysteine + 5 Methyltetrahydropteroyltri L glutamate C25H36N8O12 <=> Tetrahydropteroyltri L glutamate C24H34N8O12 + L-Methionine | cytosol | - | k141_37_116 | -
Methionine synthase | 5-Methyltetrahydrofolate + L-Homocysteine => H+ + L-Methionine + 5,6,7,8-Tetrahydrofolate | cytosol | 2.1.1.13 | k141_53_146 | -
5 methyltetrahydropteroyltriglutamate homocysteine S methyltransferase | L-Homocysteine + 5 Methyltetrahydropteroyltri L glutamate C25H36N8O12 => Tetrahydropteroyltri L glutamate C24H34N8O12 + L-Methionine | cytosol | 2.1.1.14 | k141_53_146 | -
O succinylhomoserine lyase  H2S | Hydrogen sulfide + O-Succinyl-L-homoserine <=> L-Homocysteine + Succinate + H+ | cytosol | 2.5.1.-, 2.5.1.48 | k141_47_119 or k141_47_136 | -
O-succinylhomoserine lyase (H2S) | Hydrogen sulfide + O-Succinyl-L-homoserine <=> H+ + L-Homocysteine + Succinate | cytosol | 2.5.1.-, 2.5.1.48 | k141_47_136 or k141_47_27 | -
L-methionine-S-oxide reductase | L-Methionine Sulfoxide + Reduced thioredoxin => H2O + L-Methionine + Oxidized thioredoxin | cytosol | 1.8.4.13, 1.8.4.14 | - | -
L-methionine-R-sulfoxide reductase | L-methionine-R-sulfoxide + Reduced thioredoxin => H2O + L-Methionine + Oxidized thioredoxin | cytosol | 1.8.4.14 | - | -
Homoserine O-succinyltransferase | L-Homoserine + Succinyl-CoA => CoA + O-Succinyl-L-homoserine | cytosol | 2.3.1.46 | k141_60_64 | -
O succinylhomoserine lyase  elimination   reversible | H2O + O-Succinyl-L-homoserine => 2-Oxobutanoate + H+ + Ammonium + Succinate | cytosol | 2.5.1.48, 4.2.99.9 | k141_47_119 or k141_47_136 | -

Genes: k141_47_130, k141_57_20, k141_47_27, k141_57_155, k141_47_136, k141_47_119, k141_53_20, k141_47_137, k141_21_132, k141_21_4, k141_60_64, k141_47_84, k141_53_146, k141_37_116, k141_47_134

Subsystem: Methionine Metabolism